One subsystem of output_orthofinder_from_IAI1 (PaulineGHG/aucomana), a genome-scale metabolic model of an organism or community that the file does not name: 4 reactions and 6 genes.

reaction | equation | compartment | EC | gene rule | PMID
3-oxoacyl-[acyl-carrier-protein] synthase II | an oleoyl-[acp] + a malonyl-[acp] + H+ => an (11Z)-3-oxo-icos-11-enoyl-[acp] + a soluble [acyl-carrier protein] + CO2 | cytosol | - | (EC042_1165) or (EC042_1161) or (EC042_2564) | -
3-oxoacyl-[acyl-carrier-protein] reductase | an (11Z)-3-oxo-icos-11-enoyl-[acp] + NADPH + H+ => a (3R,11Z)-3-hydroxy-icos-11-enoyl-[acp] + NADP+ | cytosol | - | EC042_1163 | -
beta-hydroxydecanoyl thioester dehydrase | a (3R,11Z)-3-hydroxy-icos-11-enoyl-[acp] => a (2E,11Z)-icosa-2,11-dienoyl-[acp] + H2O | cytosol | - | EC042_1039 | -
enoyl-[acyl-carrier-protein] reductase, NADH-dependent | a (2E,11Z)-icosa-2,11-dienoyl-[acp] + NADH + H+ => a gondoyl-[acp] + NAD+ | cytosol | - | EC042_1414 | -

Genes: EC042_1165, EC042_1161, EC042_2564, EC042_1163, EC042_1039, EC042_1414

Subsystem: gondoate biosynthesis (anaerobic)